bin_64_operams (gzampieri/coco_paper): Methionine Metabolism
Organism: an organism or community that the file does not name
10 reactions and 6 genes.
The model file names no subsystems; reactions are grouped by the subsystem or pathway that their identifiers have in BiGG, VMH, KEGG or MetaCyc, so a group may be only a fragment of its pathway.

- Acetyl-CoA + L-Homoserine ⇌ CoA + O Acetyl L homoserine in the cytosol. Homoserine O trans acetylase (EC 2.3.1.31), encoded by bin_64_operams__17_35 or bin_64_operams__17_36.
- Hydrogen sulfide + O Acetyl L homoserine → Acetate + H+ + L-Homocysteine in the cytosol. O acetylhomoserine  thiol  lyase (EC 2.5.1.49), encoded by bin_64_operams__17_35.
- S-Adenosyl-L-homocysteine + H2O ⇌ Adenosine + L-Homocysteine in the cytosol. Adenosylhomocysteinase (EC 3.3.1.1), encoded by bin_64_operams__19_14.
- 5-Methyltetrahydrofolate + L-Homocysteine → H+ + L-Methionine + 5,6,7,8-Tetrahydrofolate in the cytosol. Methionine synthase (EC 2.1.1.13), encoded by bin_64_operams__17_32.
- ATP + H2O + L-Methionine → S-Adenosyl-L-methionine + Phosphate + Diphosphate in the cytosol. Methionine adenosyltransferase (EC 2.5.1.6), encoded by bin_64_operams__7_30.
- S-Adenosyl-L-methionine + Cytosine ⇌ S-Adenosyl-L-homocysteine + H+ + 5-Methylcytosine in the cytosol. Cytosine 5 methyltransferase (EC 2.1.1.37), no gene assigned.
- L-Homoserine + Succinyl-CoA → CoA + O-Succinyl-L-homoserine in the cytosol. Homoserine O-succinyltransferase (EC 2.3.1.46), no gene assigned.
- L-Cysteine + O-Succinyl-L-homoserine → L-Cystathionine + H+ + Succinate in the cytosol. O-succinylhomoserine lyase (L-cysteine) (EC 2.5.1.48), encoded by bin_64_operams__17_35.
- L-Cystathionine + H2O → L-Homocysteine + Ammonium + Pyruvate in the cytosol. Cystathionine b-lyase (EC 4.4.1.8), encoded by bin_64_operams__17_35 or bin_64_operams__22_11.
- Hydrogen sulfide + O-Succinyl-L-homoserine → H+ + L-Homocysteine + Succinate in the cytosol. O-succinylhomoserine lyase (H2S) (EC 2.5.1.48), encoded by bin_64_operams__17_35.